One subsystem of filtered-Reactions.tbl (DriesClose/Validation-PaRMMoSaHN), a genome-scale metabolic model of an organism or community that the file does not name: 10 reactions and 5 genes.

1. ATP:alpha-D-glucose-1-phosphate adenylyltransferase, EC 2.7.7.27
   ATP + Glucose-1-phosphate <=> PPi + ADPglucose  (cytosol)
   Genes: EGBHEG_22360

2. glycogen synthase (ADPGlc), EC 2.4.1.21
   ADPglucose + glycogen(n-1) => ADP + Glycogen  (cytosol)
   Genes: EGBHEG_22345

3. 1,4-alpha-glucan branching enzyme, EC 2.4.1.18
   Amylose <=> Glycogen  (cytosol)
   Genes: EGBHEG_22340

4. alpha-D-Glucose 1-phosphate 1,6-phosphomutase, EC 5.4.2.2, 2.7.5.1
   Glucose-1-phosphate <=> D-glucose-6-phosphate  (cytosol)
   Genes: EGBHEG_23970

5. D-Ribose 1,5-phosphomutase, EC 5.4.2.7, 2.7.5.6
   Ribose 1-phosphate <=> ribose-5-phosphate  (cytosol)
   Genes: EGBHEG_16090 or EGBHEG_23970

6. alpha-D-Hexose 1-phosphate 1,6-phosphomutase, EC 5.4.2.2, 2.7.5.1
   alpha-D-Hexose 1-phosphate <=> alpha-D-Hexose 6-phosphate  (cytosol)
   Genes: EGBHEG_23970

7. 1,4-alpha-glucan branching enzyme (glycogen -> bglycogen), EC 2.4.1.18
   branching glycogen => Glycogen  (cytosol)
   Genes: EGBHEG_22340

8. alpha-D-glucose 1,6-phosphomutase, EC 5.4.2.2, 2.7.5.1
   Glucose-1-phosphate <=> beta-D-Glucose 6-phosphate  (cytosol)
   Genes: EGBHEG_23970

9. D-Ribose 1,5-phosphomutase, EC 5.4.2.7, 2.7.5.6
   Ribose 1-phosphate <=> alpha-D-Ribose 5-phosphate  (cytosol)
   Genes: EGBHEG_16090 or EGBHEG_23970

10. rxn90051_c0, EC 2.4.1.21
   H2O + 4 ATP + 4 Glucose-1-phosphate => 4 PPi + 4 ADP + glycogen(n-1)  (cytosol)
   Genes: EGBHEG_22345

Genes: EGBHEG_22360, EGBHEG_23970, EGBHEG_16090, EGBHEG_22340, EGBHEG_22345

Subsystem: glycogen biosynthesis I (from ADP-D-Glucose)